Beta oxidation of phytanic acid (peroxisomal) in Homo sapiens
Subsystem of blankName (saracardoso/Metabolic_Models), a genome-scale metabolic model of Homo sapiens. It holds 21 reactions and 24 genes.

reaction | equation | compartment | EC | gene rule | PMID
MAR03480 | AMP + phytanoyl-CoA + PPi <-> ATP + CoA + phytanic acid | cytosol | 6.2.1.24 | SLC27A2 | 11356164, 11356164
MAR03482 | AMP + phytanoyl-CoA + PPi <-> ATP + CoA + phytanic acid | peroxisome | 6.2.1.24 | SLC27A2 | 11356164, 11356164, 10198260
MAR03484 | AKG + O2 + phytanoyl-CoA -> 2-hydroxyphytanoyl-CoA + CO2 + succinate | peroxisome | 1.14.11.18 | PHYH | 8954107, 8954107, 16186124, 11555634
MAR03486 | 2-hydroxyphytanoyl-CoA -> 2(S)-pristanal + formyl-CoA | peroxisome | 4.1.-.- | HACL1 or KRTAP11-1 | 10468558, 10468558, 9166898
MAR03488 | 2(S)-pristanal + H2O + NAD+ -> (2R,6S,10S)-pristanate + 2 H+ + NADH | peroxisome | 1.14.11.18 | PHYH | 9662422, 9662422, 11356164, 11356164
MAR03489 | (2R,6S,10S)-pristanate + ATP + CoA <-> (2S)-pristanoyl-CoA + AMP + PPi | peroxisome | 6.2.1.3 | ACSL4 or ACSBG1 or ACOT2 or ACSL3 or ACSBG2 or SLC27A2 or ACSL1 or ACSL6 or ACOT4 or ACSL5 or MEIKIN | 11356164, 11356164
MAR03491 | (2R)-pristanoyl-CoA <-> (2S)-pristanoyl-CoA | peroxisome | 5.1.99.4 | AMACR | 11060344, 11060359, 7649182
MAR03498 | (2S)-pristanoyl-CoA + O2 -> H2O2 + trans-2,3-dehydropristanoyl-CoA | peroxisome | 1.3.3.6 | ACOX3 or ACOX1 | 11356164, 9271077, 11356164, 8387517, 8943006, 15599942
MAR03501 | H2O + trans-2,3-dehydropristanoyl-CoA -> 3-hydroxypristanoyl-CoA | peroxisome | 4.2.1.17 | HADHA and EHHADH and ECI1 and ECI2 | 11060359, 16385454, 8902629, 9089413
MAR03503 | 3-hydroxypristanoyl-CoA + NAD+ -> 3-ketopristanoyl-CoA + H+ + NADH | peroxisome | 1.1.1.35, 1.1.1.211 | ACAA1 and EHHADH and HSD17B4 | 11060359, 16385454, 8902629, 9089413
MAR03505 | 3-ketopristanoyl-CoA + CoA -> 4,8,12-trimethyltridecanoyl-CoA + propanoyl-CoA | peroxisome | 2.3.1.154 | ACAA1 and MYO5B | 10706581, 16685654
MAR03506 | 4,8,12-trimethyltridecanoyl-CoA + O2 -> (4R,8R,12R)-trimethyl-(2E)-tridecenoyl-CoA + H2O2 | peroxisome | 1.3.3.6 | ACOX3 or ACOX1 | 11356164, 9271077, 11356164, 9271077, 9469587
MAR03508 | (4R,8R,12R)-trimethyl-(2E)-tridecenoyl-CoA + H2O -> 3(R)-hydroxy-(4R,8R,12R)-trimethyl-tridecanoyl-CoA | peroxisome | 4.2.1.17 | HADHA and EHHADH and ECI1 and ECI2 | 11060359, 11060359
MAR03509 | 3(R)-hydroxy-(4R,8R,12R)-trimethyl-tridecanoyl-CoA + NAD+ -> 3-oxo-(4R,8R,12R)-trimethyl-tridecanoyl-CoA + H+ + NADH | peroxisome | 1.1.1.35, 1.1.1.211 | ACAA1 and EHHADH and HSD17B4 | 11060359, 11060359
MAR03510 | 3-oxo-(4R,8R,12R)-trimethyl-tridecanoyl-CoA + CoA -> (2R,6R,10R)-trimethyl-hendecanoyl-CoA + acetyl-CoA | peroxisome | 2.3.1.16 | ACAA1 and MYO5B | 11060359, 11060359
MAR03511 | (2R,6R,10R)-trimethyl-hendecanoyl-CoA -> (2S,6R,10R)-trimethyl-hendecanoyl-CoA | peroxisome | 5.1.99.4 | AMACR | 11060359, 11060359
MAR03512 | (2S,6R,10R)-trimethyl-hendecanoyl-CoA + O2 -> (2S,6R,10R)-trimethyl-(2E)-hendecenoyl-CoA + H2O2 | peroxisome | 1.3.3.6 | ACOX3 or ACOX1 | 11356164, 9271077, 11356164, 9271077
MAR03513 | (2S,6R,10R)-trimethyl-(2E)-hendecenoyl-CoA + H2O -> 3(R)-hydroxy-(2S,6R,10)-trimethyl-hendecanoyl-CoA | peroxisome | 4.2.1.17 | HADHA and EHHADH and ECI1 and ECI2 | 11060359, 11060359
MAR03514 | 3(R)-hydroxy-(2S,6R,10)-trimethyl-hendecanoyl-CoA + NAD+ -> 3-oxo-(2S,6R,10R)-trimethyl-hendecanoyl-CoA + H+ + NADH | peroxisome | 1.1.1.35, 1.1.1.211 | ACAA1 and EHHADH and HSD17B4 | 11060359, 11060359
MAR03515 | 3-oxo-(2S,6R,10R)-trimethyl-hendecanoyl-CoA + CoA -> 4(R),8-dimethyl-nonanoyl-CoA + propanoyl-CoA | peroxisome | 2.3.1.154 | ACAA1 and MYO5B | 11060359, 11060359
MAR03493 | (2R)-pristanoyl-CoA + AMP + PPi <-> ATP + CoA + pristanic acid | peroxisome | 6.2.1.- | SLC27A2 | 11356164, 11356164, 10198260